iECS88_1305 (pascalaldo/bigg_models_data): Tyrosine, Tryptophan, and Phenylalanine Metabolism
Organism: an organism or community that the file does not name
23 reactions and 24 genes.
The model file names no subsystems; reactions are grouped by the subsystem or pathway that their identifiers have in BiGG, VMH, KEGG or MetaCyc, so a group may be only a fragment of its pathway.

1. 3-deoxy-D-arabino-heptulosonate 7-phosphate synthetase, EC 2.5.1.54
   D-Erythrose 4-phosphate + H2O + Phosphoenolpyruvate => 2-Dehydro-3-deoxy-D-arabino-heptonate 7-phosphate + Phosphate  (cytosol)
   Genes: ECS88_2787 or ECS88_0770 or ECS88_1755

2. 3-dehydroquinate synthase, EC 4.2.3.4
   2-Dehydro-3-deoxy-D-arabino-heptonate 7-phosphate => 3-Dehydroquinate + Phosphate  (cytosol)
   Genes: ECS88_3774

3. 3-dehydroquinate dehydratase, irreversible, EC 4.2.1.10
   3-Dehydroquinate => 3-Dehydroshikimate + H2O  (cytosol)
   Genes: ECS88_1743

4. shikimate dehydrogenase, EC 1.1.1.25, 1.1.1.282
   3-Dehydroshikimate + H+ + Nicotinamide adenine dinucleotide phosphate - reduced <=> Nicotinamide adenine dinucleotide phosphate + Shikimate  (cytosol)
   Genes: ECS88_1742 or ECS88_3669

5. shikimate kinase, EC 2.7.1.71
   ATP + Shikimate => ADP + H+ + Shikimate 5-phosphate  (cytosol)
   Genes: ECS88_3775 or ECS88_0383

6. 3-phosphoshikimate 1-carboxyvinyltransferase, EC 2.5.1.19
   Phosphoenolpyruvate + Shikimate 5-phosphate <=> 5-O-(1-Carboxyvinyl)-3-phosphoshikimate + Phosphate  (cytosol)
   Genes: ECS88_0936

7. chorismate synthase, EC 4.2.3.5
   5-O-(1-Carboxyvinyl)-3-phosphoshikimate => chorismate + Phosphate  (cytosol)
   Genes: ECS88_2477

8. anthranilate synthase, EC 4.1.3.27
   chorismate + L-Glutamine => Anthranilate + L-Glutamate + H+ + Pyruvate  (cytosol)
   Genes: ECS88_1398 and ECS88_1399

9. acetyl-CoA:anthranilate acetyltransferase
   Acetyl-CoA + Anthranilate => N-Acetylanthranilate + Coenzyme A  (cytosol)
   Genes: ECS88_1558

10. anthranilate phosphoribosyltransferase, EC 2.4.2.18
   Anthranilate + 5-Phospho-alpha-D-ribose 1-diphosphate => Diphosphate + N-(5-Phospho-D-ribosyl)anthranilate  (cytosol)
   Genes: ECS88_1398

11. phosphoribosylanthranilate isomerase (irreversible), EC 5.3.1.24
   N-(5-Phospho-D-ribosyl)anthranilate => 1-(2-Carboxyphenylamino)-1-deoxy-D-ribulose 5-phosphate  (cytosol)
   Genes: ECS88_1397

12. indole-3-glycerol-phosphate synthase, EC 4.1.1.48
   1-(2-Carboxyphenylamino)-1-deoxy-D-ribulose 5-phosphate + H+ => C'-(3-Indolyl)-glycerol 3-phosphate + CO2 + H2O  (cytosol)
   Genes: ECS88_1397

13. tryptophan synthase (indoleglycerol phosphate), EC 4.2.1.20
   C'-(3-Indolyl)-glycerol 3-phosphate + L-Serine => Glyceraldehyde 3-phosphate + H2O + L-Tryptophan  (cytosol)
   Genes: ECS88_1395 and ECS88_1396

14. Tryptophanase (L-tryptophan), EC 4.1.99.1
   H2O + L-Tryptophan <=> Indole + Ammonium + Pyruvate  (cytosol)
   Genes: ECS88_4131

15. tryptophan synthase (indole), EC 4.2.1.122, 4.2.1.20
   Indole + L-Serine => H2O + L-Tryptophan  (cytosol)
   Genes: ECS88_1395 and ECS88_1396

16. tryptophan synthase (indoleglycerol phosphate), EC 4.1.2.8, 4.2.1.20
   C'-(3-Indolyl)-glycerol 3-phosphate => Glyceraldehyde 3-phosphate + Indole  (cytosol)
   Genes: ECS88_1395 and ECS88_1396

17. phenylalanine transaminase, EC 2.6.1.1, 2.6.1.5, 2.6.1.57
   2-Oxoglutarate + L-Phenylalanine <=> L-Glutamate + Phenylpyruvate  (cytosol)
   Genes: ECS88_4533 or ECS88_0956 or ECS88_4193

18. tyrosine transaminase, EC 2.6.1.1, 2.6.1.5, 2.6.1.57
   2-Oxoglutarate + L-Tyrosine <=> 3-(4-Hydroxyphenyl)pyruvate + L-Glutamate  (cytosol)
   Genes: ECS88_4533 or ECS88_0956

19. chorismate mutase, EC 5.4.99.5
   chorismate => Prephenate  (cytosol)
   Genes: ECS88_2785 or ECS88_2786

20. prephenate dehydrogenase, EC 1.3.1.12
   Nicotinamide adenine dinucleotide + Prephenate => 3-(4-Hydroxyphenyl)pyruvate + CO2 + Nicotinamide adenine dinucleotide - reduced  (cytosol)
   Genes: ECS88_2786

21. prephenate dehydratase, EC 4.2.1.51, 4.2.1.91
   H+ + Prephenate => CO2 + H2O + Phenylpyruvate  (cytosol)
   Genes: ECS88_2785

22. Quinate dehydrogenase, EC 1.1.1.24, 1.1.1.282
   Nicotinamide adenine dinucleotide + Quinate <=> 3-Dehydroquinate + 2 H+ + Nicotinamide adenine dinucleotide - reduced  (cytosol)
   Genes: ECS88_1742

23. phospho-L-tyrosine phosphatase (periplasmic)
   H2O + Phosphotyrosine => Phosphate + L-Tyrosine  (periplasm)
   Genes: ECS88_4544